One subsystem of I46 (AGStecher/OMM12-Resource), a genome-scale metabolic model of [Clostridium] innocuum: 6 reactions and 2 genes.

reaction | equation | compartment | EC | gene rule | PMID
ATP:nicotinamide-nucleotide adenylyltransferase | ATP + Nicotinamide ribonucleotide ⇌ PPi + NAD | cytosol | 2.7.7.18 | - | -
Nicotinate D-ribonucleotide:diphosphate phosphoribosyltransferase | PRPP + Niacin → PPi + Nicotinate ribonucleotide | cytosol | 6.3.4.21, 2.4.2.11 | QQR26918_1 | -
ATP:nicotinamide-nucleotide adenylyltransferase | ATP + Nicotinate ribonucleotide ⇌ PPi + Deamido-NAD | cytosol | 2.7.7.18 | - | -
deamido-NAD+:ammonia ligase (AMP-forming) | NH3 + ATP + Deamido-NAD → PPi + 2 H+ + NAD + AMP | cytosol | 6.3.5.1 | QQR27118_1 | -
Deamido-NAD+:L-glutamine amido-ligase (AMP-forming) | H2O + ATP + L-Glutamine + Deamido-NAD → PPi + 2 H+ + NAD + L-Glutamate + AMP | cytosol | 6.3.5.1 | QQR27118_1 | -
nicotinic acid mononucleotide pyrophosphorylase | H2O + ATP + PRPP + Niacin → PPi + Phosphate + H+ + ADP + Nicotinate ribonucleotide | cytosol | 6.3.4.21, 2.4.2.11 | QQR26918_1 | -

Subsystem: NAD salvage pathway I (PNC VI cycle)